CL_bin_1_pep (JianfengLiu1/Biohydrogen_GEMs_iMeta): Terpenoid backbone biosynthesis
Organism: an organism or community that the file does not name
3 reactions and 2 genes.
The model file names no subsystems; reactions are grouped by the subsystem or pathway that their identifiers have in BiGG, VMH, KEGG or MetaCyc, so a group may be only a fragment of its pathway.

reaction | equation | compartment | EC | gene rule | PMID
2C-methyl-D-erythritol 2,4 cyclodiphosphate dehydratase | 2-C-methyl-D-erythritol 2,4-cyclodiphosphate + Nicotinamide adenine dinucleotide phosphate - reduced → 1-hydroxy-2-methyl-2-(E)-butenyl 4-diphosphate + H2O + Nicotinamide adenine dinucleotide phosphate | cytosol | - | CL_bin_1_GM001408 | -
1-hydroxy-2-methyl-2-(E)-butenyl 4-diphosphate reductase (dmpp) | 1-hydroxy-2-methyl-2-(E)-butenyl 4-diphosphate + H+ + Nicotinamide adenine dinucleotide phosphate - reduced → Dimethylallyl diphosphate + H2O + Nicotinamide adenine dinucleotide phosphate | cytosol | 1.17.1.2 | CL_bin_1_GM000925 | -
1-hydroxy-2-methyl-2-(E)-butenyl 4-diphosphate reductase (ipdp) | 1-hydroxy-2-methyl-2-(E)-butenyl 4-diphosphate + H+ + Nicotinamide adenine dinucleotide phosphate - reduced → H2O + Isopentenyl diphosphate + Nicotinamide adenine dinucleotide phosphate | cytosol | 1.17.1.2 | CL_bin_1_GM000925 | -